iBWG_1329 (pascalaldo/bigg_models_data): Aromatic Acid Breakdown
Organism: an organism or community that the file does not name
12 reactions and 12 genes.
The model file names no subsystems; reactions are grouped by the subsystem or pathway that their identifiers have in BiGG, VMH, KEGG or MetaCyc, so a group may be only a fragment of its pathway.

reaction | equation | compartment | EC | gene rule | PMID
3NTYROXDApp: 3 Nitrotyramine oxygen oxidoreductase deaminating flavin containing periplasm | 3 Nitrotyramine + H2O + O2 => 4 Hydroxy 3 Nitro Phenylacetaldehyde + Hydrogen peroxide + Ammonium | periplasm | - | BWG_1215 | -
34PHACTE: Phenylacetyl CoA thioesterase | 3 4 Dihydroxyphenylacetyl CoA + H2O => 3 4 Dihydroxyphenylacetaldehyde + CoA | cytosol | - | BWG_1225 | -
34DHALDD: aldehyde dehydrogenase 3 4 dihydroxyphenylacetaldehyde NAD | 3 4 Dihydroxyphenylacetaldehyde + H2O + NAD+ => 3 4 Dihydroxyphenylacetic acid + 2 H+ + NADH | cytosol | 1.2.1.29, 1.2.1.3, 1.2.1.5 | BWG_1214 | -
4HALDD: aldehyde dehydrogenase 4 hydroxyphenylacetaldehyde NAD | 4 Hydroxyphenylacetaldehyde + H2O + NAD+ => 4-Hydroxyphenylacetate + 2 H+ + NADH | cytosol | 1.2.1.53 | BWG_1214 | -
35PHACTE: Phenylacetyl CoA thioesterase | 3 5 Dihydroxyphenylacetyl CoA + H2O => 3 5 Dihydroxyphenylacetic acid + CoA | cytosol | - | BWG_1225 | -
PHACTE: Phenylacetyl CoA thioesterase | H2O + Phenylacetyl-CoA => CoA + Phenylacetic acid | cytosol | 3.1.2, 3.1.2.-, 3.1.2.20 | BWG_1225 | -
4H3NALDD: aldehyde dehydrogenase 4 hydroxy 3 nitrophenylacetaldehyde NAD | 4 Hydroxy 3 Nitro Phenylacetaldehyde + H2O + NAD+ => 4 Hydroxy 3 Nitro Phenylacetic acid + 2 H+ + NADH | cytosol | - | BWG_1214 | -
4PHACTE: Phenylacetyl CoA thioesterase | H2O + 4 Hydroxyphenylacetyl CoA => 4-Hydroxyphenylacetate + CoA | cytosol | 3.1.2, 3.1.2.20 | BWG_1225 | -
2PHACTE: Phenylacetyl CoA thioesterase | 2 Hydroxyphenylacetyl CoA + H2O => 2 hydroxyphenylacetate + CoA | cytosol | - | BWG_1225 | -
3PHACTE: Phenylacetyl CoA thioesterase | 3 Hydroxyphenylacetyl CoA + H2O => 3 Hydroxyphenylacetic acid + CoA | cytosol | 3.1.2, 3.1.2.20, 3.1.2.23 | BWG_1225 | -
3PHACOAOR: Phenylacetyl CoA oxygenase/reductase | H2 + O2 + Phenylacetyl-CoA => 2 3 Dihydroxy 2 3 dihydrophenylacetyl CoA | cytosol | - | (BWG_1217 and BWG_1218 and BWG_1219 and BWG_1220 and BWG_1221) or (BWG_1217 and BWG_1218 and BWG_1219 and BWG_1220) | -
PACt1: Phenylacetic acid transport via outer membrane porin | Phenylacetic acid [extracellular space] <=> Phenylacetic acid [periplasm] | several | - | BWG_0223 or BWG_0781 or BWG_1205 or BWG_1989 | -